De Novo Triacylglycerol Biosynthesis TG(18:3(6Z,9Z,12Z)/24:0/20:4(5Z,8Z,11Z,14Z)) (SMP0024491, PW025366)

Organism: Homo sapiens
Category: Metabolite Pathway / Metabolic

Description
A triglyceride (TG, triacylglycerol, TAG, or triacylglyceride) is an ester derived from glycerol and three fatty acids. Triglycerides are the main constituents of body fat in humans and other animals, as well as vegetable fat. They are also present in the blood to enable the bidirectional transference of adipose fat and blood glucose from the liver, and are a major component of human skin oils. (Wikipedia) De novo biosynthesis of triglycerides is also known as the phosphatidic acid pathway, and it is mainly associated with the liver and adipose tissue. All membrane-localized enzymes are coloured dark green in the image. First, dihydroxyacetone phosphate (or glycerone phosphate) from glycolysis is used by the cytosolic enzyme glycerol-3-phosphate dehydrogenase [NAD(+)] to synthesize sn-glycerol 3-phosphate. Second, the mitochondrial outer membrane enzyme glycerol-3-phosphate acyltransferase esterifies an acyl-group to the sn-1 position of sn-glycerol 3-phosphate to form 1-acyl-sn-glycerol 3-phosphate (lysophosphatidic acid or LPA). The next three steps are localized to the endoplasmic reticulum membrane. The enzyme 1-acyl-sn-glycerol-3-phosphate acyltransferase converts LPA into phosphatidic acid (1,2-diacyl-sn-glycerol 3-phosphate) by esterifying an acyl-group to the sn-2 position of the glycerol backbone. Next, magnesium-dependent phosphatidate phosphatase catalyzes the conversion of phosphatidic acid into diacylglycerol. Last, the enzyme diacylglycerol O-acyltransferase synthesizes triacylglycerol from diacylglycerol and a fatty acyl-CoA.

Reactions and transport
1. NADH + Dihydroxyacetone phosphate + Hydrogen Ion => NAD + Glycerol 3-phosphate; catalyst: Glycerol-3-phosphate dehydrogenase [NAD(+)], cytoplasmic (GPD1)
2. gamma-Linolenoyl-CoA + Glycerol 3-phosphate => Coenzyme A + LPA(18:3(6Z,9Z,12Z)/0:0); catalyst: Glycerol-3-phosphate acyltransferase 1, mitochondrial (GPAM)
3. Tetracosanoyl-CoA + LPA(18:3(6Z,9Z,12Z)/0:0) => Coenzyme A + PA(18:3(6Z,9Z,12Z)/24:0); catalyst: 1-acyl-sn-glycerol-3-phosphate acyltransferase alpha (AGPAT1)
4. Water + PA(18:3(6Z,9Z,12Z)/24:0) => DG(18:3(6Z,9Z,12Z)/24:0/0:0) + Phosphate; catalyst: Phosphatidate phosphatase LPIN1 (LPIN1)
5. Arachidonyl-CoA + DG(18:3(6Z,9Z,12Z)/24:0/0:0) => Coenzyme A + TG(18:3(6Z,9Z,12Z)/24:0/20:4(5Z,8Z,11Z,14Z)); catalyst: Diacylglycerol O-acyltransferase 1 (DGAT1)

Linked pathways
Glycolysis via Dihydroxyacetone phosphate

Proteins
Glycerol-3-phosphate acyltransferase 1, mitochondrial (GPAM, Q9HCL2); Glycerol-3-phosphate dehydrogenase [NAD(+)], cytoplasmic (GPD1, P21695); 1-acyl-sn-glycerol-3-phosphate acyltransferase alpha (AGPAT1, Q99943); Diacylglycerol O-acyltransferase 1 (DGAT1, O75907); Phosphatidate phosphatase LPIN1 (LPIN1, Q14693)

Metabolites
Arachidonyl-CoA; Coenzyme A; DG(18:3(6Z,9Z,12Z)/24:0/0:0); Dihydroxyacetone phosphate; Glycerol 3-phosphate; Hydrogen Ion; LPA(18:3(6Z,9Z,12Z)/0:0); NAD; NADH; PA(18:3(6Z,9Z,12Z)/24:0); Phosphate; TG(18:3(6Z,9Z,12Z)/24:0/20:4(5Z,8Z,11Z,14Z)); Tetracosanoyl-CoA; Water; gamma-Linolenoyl-CoA

References
PMID 18238778, PMID 21873652, PMID 16214399, PMID 8944226, PMID 24549054, PMID 7772607, PMID 14702039, PMID 17974005